One subsystem of EMBL GEMs Campylobacter ureolyticus RIGS 9880, a genome-scale metabolic model of Campylobacter ureolyticus RIGS 9880: 3 reactions and 2 genes.
The model file names no subsystems; reactions are grouped by the subsystem or pathway that their identifiers have in BiGG, VMH, KEGG or MetaCyc, so a group may be only a fragment of its pathway.

- Acetyl-CoA + H2O + 2,3,4,5-Tetrahydrodipicolinate → Coenzyme A + N-Acetyl-L-2-amino-6-oxopimelate in the cytosol. L-2,3,4,5-tetrahydrodipicolinate N2-acetyltransferase (EC 2.3.1.89), encoded by WP_050335579.1.
- L-Glutamate + N-Acetyl-L-2-amino-6-oxopimelate ⇌ 2-Oxoglutarate + N6-Acetyl-LL-2,6-diaminoheptanedioate in the cytosol. E N-acetyl-L,L-diaminopimelate aminotransferase (EC 2.6.1.-), encoded by WP_050335121.1.
- H2O + N6-Acetyl-LL-2,6-diaminoheptanedioate ⇌ LL-2,6-Diaminoheptanedioate + Acetate in the cytosol. N-acetyl-L,L-diaminopimelate deacetylase (EC 3.5.1.47), no gene assigned.

Genes: WP_050335121.1, WP_050335579.1

Subsystem: Lysine biosynthesis